Lysine Metabolism in Pseudomonas putida KT2440
Subsystem of iJNP4SB_ME (SBGlab/PET2PHA), a genome-scale metabolic model of Pseudomonas putida KT2440. It holds 21 reactions and 17 genes.

reaction | equation | compartment | EC | gene rule | PMID
LYSDC: lysine decarboxylase | H + L_Lysine => 1 5 Diaminopentane + CO2 | cytosol | 4.1.1.18 | PP_4140 | -
DAPAT: Cadaverine aminotranferase | 1 5 Diaminopentane + 2_Oxoglutarate => H2O + H + L_Glutamate + Piperideine | cytosol | - | - | -
AATA: 2 aminoadipate transaminase | 2_Oxoadipate + L_Glutamate <=> L 2 Aminoadipate + 2_Oxoglutarate | cytosol | 2.6.1.39 | - | -
APTNAT: 5 aminopentanoate2 oxoglutarate aminotransferase | 5_Aminopentanoate + 2_Oxoglutarate <=> L_Glutamate + 5_Oxopentanoate | cytosol | 2.6.1.48 | PP_0214 | -
OXPTNDH: glutarate semialdehydeNAD oxidoreductase | H2O + Nicotinamide adenine dinucleotide + 5_Oxopentanoate <=> 2 H + Nicotinamide adenine dinucleotide reduced + Glutarate | cytosol | 1.2.1.20 | PP_0213 | -
GLCOAS: glutaryl CoA synthetase | ATP + Coenzyme_A + Glutarate => ADP + Phosphate + Glutaryl_CoA | cytosol | 6.2.1.6 | - | -
GLUTCOADHc: glutaryl CoA dehydrogenase citosol | H + Flavin adenine dinucleotide oxidized + Glutaryl_CoA => CO2 + Crotonoyl_CoA + Flavin adenine dinucleotide reduced | cytosol | 1.3.8.6, 1.3.99.7 | PP_0158 | -
DLYSOXGAT: D Lysine2 oxoglutarate aminotransferase | 2_Oxoglutarate + D_Lysine <=> 6 Amino 2 oxohexanoate + D_Glutamate | cytosol | - | PP_3590 | -
AOXHEXCYCL: 6 Amino 2 oxohexanoate cyclation | 6 Amino 2 oxohexanoate <=> H2O + delta1 Piperideine 2 carboxylate | cytosol | - | PP_s0001 | -
1PPDCRc: L PipecolateNADP 2 oxidoreductase | H + Nicotinamide adenine dinucleotide phosphate reduced + delta1 Piperideine 2 carboxylate => Nicotinamide adenine dinucleotide phosphate + L_Pipecolate | cytosol | 1.5.1.1, 1.5.1.21, 1.5.1.25 | PP_3591 | -
LPCOXc: L Pipecolateoxygen 1 6 oxidoreductase | L_Pipecolate + O2 => H + Hydrogen_peroxide + 2 3 4 5 Tetrahydropyridine 2 carboxylate | cytosol | 1.5.3.7 | PP_5257 | -
AADSACYCL: 2 Aminoadipate 6 semialdehyde | H2O + H + 2 3 4 5 Tetrahydropyridine 2 carboxylate <=> L 2 Aminoadipate 6 semialdehyde | cytosol | 1.2.1.31, 1.4.1.18 | PP_s0001 | -
AASAD3: L aminoadipate semialdehyde dehydrogenase NADH | H2O + Nicotinamide adenine dinucleotide + L 2 Aminoadipate 6 semialdehyde => 2 H + Nicotinamide adenine dinucleotide reduced + L 2 Aminoadipate | cytosol | 1.2.1.31 | PP_5258 | -
DLYSPYRAT: D Lysinepyruvate aminotransferase | Pyruvate + D_Lysine <=> D_Alanine + 6 Amino 2 oxohexanoate | cytosol | - | PP_3590 | -
PPRDNDH: Piperideine dehydrogenase | 2 H2O + Nicotinamide adenine dinucleotide + Piperideine => H + Nicotinamide adenine dinucleotide reduced + 5_Aminopentanoate | cytosol | 1.5.1 | - | -
LYSMO: lysine oxygenase | O2 + L_Lysine => H2O + H + CO2 + 5_Aminopentanamide | cytosol | 1.13.12.2 | PP_0383 | -
APENTAMAH2: 5 aminopentanamide amidohydrolase | H2O + H + 5_Aminopentanamide => Ammonium + 5_Aminopentanoate | cytosol | - | PP_0382 | -
LYSRC: lysine racemase | L_Lysine <=> D_Lysine | cytosol | 5.1.1.5, 5.1.1.9 | - | -
DLYSAD: D Amino acid dehydrogenase | H2O + Flavin adenine dinucleotide oxidized + D_Lysine => Ammonium + Flavin adenine dinucleotide reduced + 6 Amino 2 oxohexanoate | cytosol | - | PP_3596 or PP_5270 or PP_4434 or PP_2246 | -
OXOADLR: 2 Oxoadipatelipoamde 2 oxidoreductase decarboxylating and acceptor succinylating | H + 2_Oxoadipate + Lipoamide => CO2 + S_Glutaryldihydrolipoamide | cytosol | 1.2.4.2 | PP_4188 | -
GLCOASYNT: Glutaryl CoAdihydrolipoamide S succinyltransferase | Coenzyme_A + S_Glutaryldihydrolipoamide => Dihydrolipoamide + Glutaryl_CoA | cytosol | 2.3.1.61 | PP_4189 | -

Genes: PP_3591, PP_s0001, PP_5258, PP_0382, PP_0214, PP_3596, PP_5270, PP_4434, PP_2246, PP_3590, PP_4189, PP_0158, PP_5257, PP_4140, PP_0383, PP_4188, PP_0213